A KEGG organism pathway
Organism: Lactobacillus johnsonii NCC 533 (Prokaryotes > Bacteria > Bacilli > Lactobacillus)
Genes are placed on KEGG's reference pathway by orthology. The organism may not use every step.

[Genes]
  LJ_0056: conjugated bile salt hydrolase [K01442; EC 3.5.1.24]
  LJ_1147: conjugated bile salt hydrolase [K01442; EC 3.5.1.24]
  LJ_1412: conjugated bile salt hydrolase [K01442; EC 3.5.1.24]

Name of this pathway: Secondary bile acid biosynthesis - Lactobacillus johnsonii NCC 533
KEGG pathway ljo00121
Class: Metabolism > Lipid metabolism
